Glycerophospholipid metabolism in Staphylococcus aureus M1036 (part 2 of 2)
Subsystem of AGORA2 Staphylococcus aureus M1036, a genome-scale metabolic model of Staphylococcus aureus M1036, version 2.01. It holds 160 reactions and 22 genes.

- CDP-1,2-diisotetradecanoylglycerol (12-methyl-tridecanoyl, iso-C14) + Glycerol 3-phosphate -> CMP + H+ + Phosphatidylglycerophosphate (12-methyltridecanoyl, iso-C14) in the cytosol. isotetradecanoyl-CDPdiacylglycerolsn-glycerol-3-phosphate 3-phosphatidyltransferase (EC 2.7.8.5), encoded by U59_RS08430. MetaNetX MNXR28718.
- Glycerol 3-phosphate + H+ + fa3coa,Iso-C15:0 CoA Isopentadecanoyl-CoA -> 1-isopentadecanoyl-sn-glycerol 3-phosphate (13-methyl-tetradecanoyl, iso-C15) + CoA in the cytosol. isopentadecanoyl-glycerol-3-phosphate O-acyltransferase (EC 2.3.1.15), encoded by U59_RS08775 and U59_RS08155. MetaNetX MNXR28665.
- 1-isopentadecanoyl-sn-glycerol 3-phosphate (13-methyl-tetradecanoyl, iso-C15) + fa3coa,Iso-C15:0 CoA Isopentadecanoyl-CoA -> CoA + H+ + 1,2-diisopentadecanoyl-sn-glycerol 3-phosphate (13-methyl-tetradecanoyl, iso-C15) in the cytosol. isopentadecanoyl-1-acylglycerol-3-phosphate O-acyltransferase (EC 2.3.1.51), encoded by U59_RS10910. MetaNetX MNXR28674.
- CTP + H+ + 1,2-diisopentadecanoyl-sn-glycerol 3-phosphate (13-methyl-tetradecanoyl, iso-C15) -> CDP-1,2-diisopentadecanoylglycerol (13-methyl-tetradecanoyl, iso-C15) + Diphosphate in the cytosol. isopentadecanoyl-phosphatidate cytidylyltransferase (EC 2.7.7.41), encoded by U59_RS08320. MetaNetX MNXR80504.
- CDP-1,2-diisopentadecanoylglycerol (13-methyl-tetradecanoyl, iso-C15) + Glycerol 3-phosphate -> CMP + H+ + Phosphatidylglycerophosphate (13-methyltetradecanoyl, iso-C15) in the cytosol. isopentadecanoyl-CDPdiacylglycerolsn-glycerol-3-phosphate 3-phosphatidyltransferase (EC 2.7.8.5), encoded by U59_RS08430. MetaNetX MNXR28719.
- Glycerol 3-phosphate + H+ + fa6coa,Iso-C16:0 CoA Isohexadecanoyl-CoA -> 1-isohexadecanoyl-sn-glycerol 3-phosphate (14-methyl-pentadecanoyl, iso-C16) + CoA in the cytosol. isohexadecanoyl-glycerol-3-phosphate O-acyltransferase (EC 2.3.1.15), encoded by U59_RS08155 and U59_RS08775. MetaNetX MNXR28667.
- 1-isohexadecanoyl-sn-glycerol 3-phosphate (14-methyl-pentadecanoyl, iso-C16) + fa6coa,Iso-C16:0 CoA Isohexadecanoyl-CoA -> CoA + H+ + 1,2-diisohexadecanoyl-sn-glycerol 3-phosphate (14-methyl-pentadecanoyl, iso-C16) in the cytosol. isohexadecanoyl-1-acylglycerol-3-phosphate O-acyltransferase (EC 2.3.1.51), encoded by U59_RS10910. MetaNetX MNXR28676.
- CTP + H+ + 1,2-diisohexadecanoyl-sn-glycerol 3-phosphate (14-methyl-pentadecanoyl, iso-C16) -> CDP-1,2-diisohexadecanoylglycerol (14-methyl-pentadecanoyl, iso-C16) + Diphosphate in the cytosol. isohexadecanoyl-phosphatidate cytidylyltransferase (EC 2.7.7.41), encoded by U59_RS08320. MetaNetX MNXR80506.
- CDP-1,2-diisohexadecanoylglycerol (14-methyl-pentadecanoyl, iso-C16) + Glycerol 3-phosphate -> CMP + H+ + Phosphatidylglycerophosphate (14-methylpentadecanoyl, iso-C16) in the cytosol. isohexadecanoyl-CDPdiacylglycerolsn-glycerol-3-phosphate 3-phosphatidyltransferase (EC 2.7.8.5), encoded by U59_RS08430. MetaNetX MNXR28721.
- Glycerol 3-phosphate + fa11coa, Iso-C17:0 CoA Isoheptadecanoyl-CoA -> 1-isoheptadecanoyl-sn-glycerol 3-phosphate (15-methyl-hexadecanoyl, iso-C17) + CoA in the cytosol. isoheptadecanoyl-glycerol-3-phosphate O-acyltransferase (EC 2.3.1.15), encoded by U59_RS08155 and U59_RS08775. MetaNetX MNXR28662.
- 1-isoheptadecanoyl-sn-glycerol 3-phosphate (15-methyl-hexadecanoyl, iso-C17) + fa11coa, Iso-C17:0 CoA Isoheptadecanoyl-CoA -> CoA + 1,2-diisoheptadecanoyl-sn-glycerol 3-phosphate (15-methyl-hexadecanoyl, iso-C17) in the cytosol. isoheptadecanoyl-1-acylglycerol-3-phosphate O-acyltransferase (EC 2.3.1.51), encoded by U59_RS10910. MetaNetX MNXR28672.
- CTP + H+ + 1,2-diisoheptadecanoyl-sn-glycerol 3-phosphate (15-methyl-hexadecanoyl, iso-C17) -> CDP-1,2-diisoheptadecanoylglycerol (15-methyl-hexadecanoyl, iso-C17) + Diphosphate in the cytosol. isoheptadecanoyl-phosphatidate cytidylyltransferase (EC 2.7.7.41), encoded by U59_RS08320. MetaNetX MNXR80501.
- CDP-1,2-diisoheptadecanoylglycerol (15-methyl-hexadecanoyl, iso-C17) + Glycerol 3-phosphate -> CMP + H+ + Phosphatidylglycerophosphate (15-methyl-hexadecanoyl, iso-C17) in the cytosol. isoheptadecanoyl-CDPdiacylglycerolsn-glycerol-3-phosphate 3-phosphatidyltransferase (EC 2.7.8.5), encoded by U59_RS08430. MetaNetX MNXR28716.
- H2O + Phosphatidylglycerophosphate (15-methyl-hexadecanoyl, iso-C17) -> Phosphatidylglycerol (15-methyl-hexadecanoyl, iso-C17) + phosphate in the cytosol. isoheptadecanoyl-Phosphatidylglycerophosphate phosphohydrolase (EC 3.1.3.27), no gene assigned. MetaNetX MNXR28722.
- CDP-1,2-diisoheptadecanoylglycerol (15-methyl-hexadecanoyl, iso-C17) + L-serine -> CMP + H+ + Phosphatidylserine (15-methyl-hexadecanoyl, iso-C17) in the cytosol. isoheptadecanoyl-CDPdiacylglycerol-serine O-phosphatidyltransferase (EC 2.7.8.8), no gene assigned. MetaNetX MNXR28683.
- H+ + Phosphatidylserine (15-methyl-hexadecanoyl, iso-C17) -> CO2 + Phosphatidylethanolamine (15-methyl-hexadecanoyl, iso-C17) in the cytosol. isoheptadecanoyl-phosphatidylserine decarboxylase (EC 4.1.1.65), no gene assigned. MetaNetX MNXR28689.
- H2O + 1,2-diisoheptadecanoyl-sn-glycerol 3-phosphate (15-methyl-hexadecanoyl, iso-C17) -> 1,2-Diisoheptadecanoyl-sn-glycerol + phosphate in the cytosol. isoheptadecanoyl-phosphatidic acid phosphatase (EC 3.1.3.4), no gene assigned. MetaNetX MNXR28695.
- 1,2-Diisoheptadecanoyl-sn-glycerol + ATP -> ADP + H+ + 1,2-diisoheptadecanoyl-sn-glycerol 3-phosphate (15-methyl-hexadecanoyl, iso-C17) in the cytosol. isoheptadecanoyl-Diacylglycerol kinase (EC 2.7.1.107), encoded by U59_RS10135. MetaNetX MNXR28710.
- CTP + Glycerol 3-phosphate + H+ -> CDPglycerol + Diphosphate in the cytosol. glycerol-3-phosphate cytidylyltransferase (EC 2.7.7.39), encoded by U59_RS05460. MetaNetX MNXR99874.
- Glycerol 3-phosphate + NAD+ <-> Dihydroxyacetone phosphate + H+ + NADH in the cytosol. Glycerol-3-Phosphate Dehydrogenase (NAD) (EC 1.1.1.94), encoded by U59_RS09350. MetaNetX MNXR2438.
- Dihydroxyacetone phosphate + H2O -> glycerone + phosphate in the cytosol. Alkaline Phosphatase (EC 3.1.3.1), encoded by U59_RS15420. MetaNetX MNXR662.
- Glycerol 3-phosphate + NADP+ -> Dihydroxyacetone phosphate + H+ + NADPH in the cytosol. glycerol-3-phosphate dehydrogenase (NADP) (EC 1.1.1.94), encoded by U59_RS09350. Rhea 11099; KEGG R00844; MetaNetX MNXR99877.
- Glycerol 3-phosphate + Ubiquinone-8 -> Dihydroxyacetone phosphate + Ubiquinol-8 in the cytosol. glycerol-3-phosphate dehydrogenase (ubiquinone-8) (EC 1.1.99.5), encoded by U59_RS08510. MetaNetX MNXR69074.
- Glycerol 3-phosphate + Menaquinone 8 -> Dihydroxyacetone phosphate + Menaquinol 8 in the cytosol. glycerol-3-phosphate dehydrogenase (menaquinone-8) (EC 1.1.99.5), encoded by U59_RS08510. MetaNetX MNXR26706.
- 2-Demethylmenaquinone 8 + Glycerol 3-phosphate -> 2-Demethylmenaquinol 8 + Dihydroxyacetone phosphate in the cytosol. glycerol-3-phosphate dehydrogenase (demethylmenaquinone-8) (EC 1.1.99.5), encoded by U59_RS08510. MetaNetX MNXR69075.
- FAD + Glycerol 3-phosphate -> Dihydroxyacetone phosphate + FADH2 in the cytosol. glycerol 3 phosphate dehydrogenase FAD irreversible, encoded by U59_RS08510.
- CDP-1,2-dioctadecanoylglycerol + L-serine -> CMP + H+ + phosphatidylserine (dioctadecanoyl, n-C18:0) in the cytosol. Phosphatidylserine syntase (n-C18:0) (EC 2.7.8.8), no gene assigned. MetaNetX MNXR69817.
- H+ + phosphatidylserine (dioctadecanoyl, n-C18:0) -> CO2 + phosphatidylethanolamine (dioctadecanoyl, n-C18:0) in the cytosol. Phosphatidylserine decarboxylase (n-C18:0) (EC 4.1.1.65), no gene assigned. MetaNetX MNXR69806.
- 1,2-Dianteisopentadecanoyl-sn-glycerol + UDPglucose <-> H+ + Monoglucosyl-1,2 dianteisopentadecanoylglycerol + UDP in the cytosol. anteisopentadecanoyl-UDP-glucosyltransferase (monoglucosyl), encoded by U59_RS06850. MetaNetX MNXR80532.
- Monoglucosyl-1,2 dianteisopentadecanoylglycerol + UDPglucose <-> Diglucosyl-1,2 dianteisopentadecanoylglycerol + H+ + UDP in the cytosol. anteisopentadecanoyl-UDP-glucosyltransferase (diglucosyl), encoded by U59_RS06850. MetaNetX MNXR80523.
- ATP + CoA + Pimelate -> AMP + Pimeloyl-CoA + Diphosphate in the cytosol. 6-carboxyhexanoate-CoA ligase (EC 6.2.1.14), no gene assigned. MetaNetX MNXR1141.
- 1,2-Diacyl-sn-glycerol (didodecanoyl, n-C12:0) + ATP -> ADP + H+ + 1,2-didodecanoyl-sn-glycerol 3-phosphate in the cytosol. diacylglycerol kinase (n-C12:0) (EC 2.7.1.107), encoded by U59_RS10135. MetaNetX MNXR94179.
- 1,2-Diacyl-sn-glycerol (ditetradecanoyl, n-C14:0) + ATP -> ADP + H+ + 1,2-ditetradecanoyl-sn-glycerol 3-phosphate in the cytosol. diacylglycerol kinase (n-C14:0) (EC 2.7.1.107), encoded by U59_RS10135. MetaNetX MNXR94180.
- 1,2-Diacyl-sn-glycerol (ditetradec-7-enoyl, n-C14:1) + ATP -> ADP + H+ + 1,2-ditetradec-7-enoyl-sn-glycerol 3-phosphate in the cytosol. diacylglycerol kinase (n-C14:1) (EC 2.7.1.107), encoded by U59_RS10135. MetaNetX MNXR94181.
- 1,2-Diacyl-sn-glycerol (dihexadecanoyl, n-C16:0) + ATP -> ADP + H+ + 1,2-dihexadecanoyl-sn-glycerol 3-phosphate in the cytosol. diacylglycerol kinase (n-C16:0) (EC 2.7.1.107), encoded by U59_RS10135. MetaNetX MNXR82117.
- 1,2-Diacyl-sn-glycerol (dihexadec-9-enoyl, n-C16:1) + ATP -> ADP + H+ + 1,2-dihexadec-9-enoyl-sn-glycerol 3-phosphate in the cytosol. diacylglycerol kinase (n-C16:1) (EC 2.7.1.107), encoded by U59_RS10135. MetaNetX MNXR94182.
- 1,2-Diacyl-sn-glycerol (dioctadec-11-enoyl, n-C18:1) + ATP -> ADP + H+ + 1,2-dioctadec-11-enoyl-sn-glycerol 3-phosphate in the cytosol. diacylglycerol kinase (n-C18:1) (EC 2.7.1.107), encoded by U59_RS10135. MetaNetX MNXR94184.
- sn-Glycero-3-phosphocholine + H2O -> Choline + Glycerol 3-phosphate + H+ in the cytosol. Glycerophosphodiester Phosphodiesterase (Glycerophosphocholine) (EC 3.1.4.2, 3.1.4.46), encoded by (U59_RS16020 or U59_RS07355) or (U59_RS10880 or U59_RS06570 or U59_RS16925). Rhea 16064; KEGG R01030; MetaNetX MNXR100410.
- 1,2-Dianteisopentadecanoyl-sn-glycerol + ATP -> ADP + H+ + 1,2-dianteisopentadecanoyl-sn-glycerol 3-phosphate (12-methyl-tetradecanoyl, anteiso-C15) in the cytosol. anteisopentadecanoyl-Diacylglycerol kinase (EC 2.7.1.107), encoded by U59_RS10135. MetaNetX MNXR28714.
- 1,2-Diisohexadecanoyl-sn-glycerol + ATP -> ADP + H+ + 1,2-diisohexadecanoyl-sn-glycerol 3-phosphate (14-methyl-pentadecanoyl, iso-C16) in the cytosol. isohexadecanoyl-Diacylglycerol kinase (EC 2.7.1.107), encoded by U59_RS10135. MetaNetX MNXR28715.
- 1,2-Diisopentadecanoyl-sn-glycerol + ATP -> ADP + H+ + 1,2-diisopentadecanoyl-sn-glycerol 3-phosphate (13-methyl-tetradecanoyl, iso-C15) in the cytosol. isopentadecanoyl-Diacylglycerol kinase (EC 2.7.1.107), encoded by U59_RS10135. MetaNetX MNXR28713.
- 1,2-Diisotetradecanoyl-sn-glycerol + ATP -> ADP + H+ + 1,2-diisotetradecanoyl-sn-glycerol 3-phosphate (12-methyl-tridecanoyl, iso-C14) in the cytosol. isotetradecanoyl-Diacylglycerol kinase (EC 2.7.1.107), encoded by U59_RS10135. MetaNetX MNXR28712.
- 1-Acyl-sn-glycero-3-phosphoethanolamine (n-C12:0) + H2O -> laurate + sn-Glycero-3-phosphoethanolamine + H+ in the cytosol. Lysophospholipase L1 (2-acylglycerophosphoethanolamine, n-C12:0) (EC 3.1.1.5), encoded by U59_RS11095 or U59_RS08515. MetaNetX MNXR94194.
- sn-Glycero-3-phosphoethanolamine + H2O -> Ethanolamine + Glycerol 3-phosphate + H+ in the cytosol. Glycerophosphodiester phosphodiesterase (Glycerophosphoethanolamine) (EC 3.1.4.46), encoded by (U59_RS16020 or U59_RS07355) or (U59_RS10880 or U59_RS16925 or U59_RS06570). MetaNetX MNXR2803.
- 1-Acyl-sn-glycero-3-phosphoethanolamine (n-C14:0) + H2O -> sn-Glycero-3-phosphoethanolamine + H+ + tetradecanoate (n-C14:0) in the cytosol. Lysophospholipase L1 (2-acylglycerophosphoethanolamine, n-C14:0) (EC 3.1.1.5), encoded by U59_RS08515 or U59_RS11095. MetaNetX MNXR3277.
- 1-Acyl-sn-glycero-3-phosphoethanolamine (n-C14:1) + H2O -> sn-Glycero-3-phosphoethanolamine + H+ + tetradecenoate (n-C14:1) in the cytosol. Lysophospholipase L1 (2-acylglycerophosphoethanolamine, n-C14:1) (EC 3.1.1.5), encoded by U59_RS08515 or U59_RS11095. MetaNetX MNXR94195.
- 1-Acyl-sn-glycero-3-phosphoethanolamine (n-C16:0) + H2O -> sn-Glycero-3-phosphoethanolamine + H+ + Hexadecanoate (n-C16:0) in the cytosol. Lysophospholipase L1 (2-acylglycerophosphoethanolamine, n-C16:0) (EC 3.1.1.5), encoded by U59_RS08515 or U59_RS11095. MetaNetX MNXR3279.
- 1-Acyl-sn-glycero-3-phosphoethanolamine (n-C16:1) + H2O -> sn-Glycero-3-phosphoethanolamine + H+ + Hexadecenoate (n-C16:1) in the cytosol. Lysophospholipase L1 (2-acylglycerophosphoethanolamine, n-C16:1) (EC 3.1.1.5), encoded by U59_RS11095 or U59_RS08515. MetaNetX MNXR94196.
- 1-Acyl-sn-glycero-3-phosphoethanolamine (n-C18:0) + H2O -> sn-Glycero-3-phosphoethanolamine + H+ + octadecanoate (n-C18:0) in the cytosol. Lysophospholipase L1 (2-acylglycerophosphoethanolamine, n-C18:0) (EC 3.1.1.5), encoded by U59_RS08515 or U59_RS11095. MetaNetX MNXR80382.
- 1-Acyl-sn-glycero-3-phosphoethanolamine (n-C18:1) + H2O -> sn-Glycero-3-phosphoethanolamine + H+ + octadecenoate (n-C18:1) in the cytosol. Lysophospholipase L1 (2-acylglycerophosphoethanolamine, n-C18:1) (EC 3.1.1.5), encoded by U59_RS08515 or U59_RS11095. MetaNetX MNXR80383.
- 1-Acyl-sn-glycero-3-phosphoglycerol (n-C12:0) + H2O -> laurate + Glycerophosphoglycerol + H+ in the cytosol. Lysophospholipase L1 (2-acylglycerophosphoglycerol, n-C12:0) (EC 3.1.1.5), encoded by U59_RS08515 or U59_RS11095. MetaNetX MNXR94197.
- Glycerophosphoglycerol + H2O -> Glycerol 3-phosphate + Glycerol + H+ in the cytosol. Glycerophosphodiester phosphodiesterase (Glycerophosphoglycerol) (EC 3.1.4.46), encoded by (U59_RS16020 or U59_RS07355) or (U59_RS16925 or U59_RS06570 or U59_RS10880). MetaNetX MNXR69183.
- 1-Acyl-sn-glycero-3-phosphoglycerol (n-C14:0) + H2O -> Glycerophosphoglycerol + H+ + tetradecanoate (n-C14:0) in the cytosol. Lysophospholipase L1 (2-acylglycerophosphoglycerol, n-C14:0) (EC 3.1.1.5), encoded by U59_RS08515 or U59_RS11095. MetaNetX MNXR94198.
- 1-Acyl-sn-glycero-3-phosphoglycerol (n-C14:1) + H2O -> Glycerophosphoglycerol + H+ + tetradecenoate (n-C14:1) in the cytosol. Lysophospholipase L1 (2-acylglycerophosphoglycerol, n-C14:1) (EC 3.1.1.5), encoded by U59_RS11095 or U59_RS08515. MetaNetX MNXR94199.
- 1-Acyl-sn-glycero-3-phosphoglycerol (n-C16:0) + H2O -> Glycerophosphoglycerol + H+ + Hexadecanoate (n-C16:0) in the cytosol. Lysophospholipase L1 (2-acylglycerophosphoglycerol, n-C16:0) (EC 3.1.1.5), encoded by U59_RS11095 or U59_RS08515. MetaNetX MNXR94200.
- 1-Acyl-sn-glycero-3-phosphoglycerol (n-C16:1) + H2O -> Glycerophosphoglycerol + H+ + Hexadecenoate (n-C16:1) in the cytosol. Lysophospholipase L1 (2-acylglycerophosphoglycerol, n-C16:1) (EC 3.1.1.5), encoded by U59_RS08515 or U59_RS11095. MetaNetX MNXR94201.
- 1-Acyl-sn-glycero-3-phosphoglycerol (n-C18:0) + H2O -> Glycerophosphoglycerol + H+ + octadecanoate (n-C18:0) in the cytosol. Lysophospholipase L1 (2-acylglycerophosphoglycerol, n-C18:0) (EC 3.1.1.5), encoded by U59_RS11095 or U59_RS08515. MetaNetX MNXR94202.
- 1-Acyl-sn-glycero-3-phosphoglycerol (n-C18:1) + H2O -> Glycerophosphoglycerol + H+ + octadecenoate (n-C18:1) in the cytosol. Lysophospholipase L1 (2-acylglycerophosphoglycerol, n-C18:1) (EC 3.1.1.5), encoded by U59_RS08515 or U59_RS11095. MetaNetX MNXR69346.
- 2-dodecanoyl-sn-glycerol 3-phosphate + H2O -> laurate + Glycerol 3-phosphate + 2 H+ in the cytosol. Lysophospholipase L2 (2-acylglycerophosphotidate, n-C12:0) (EC 3.1.1.5), encoded by U59_RS08515 or U59_RS11095. MetaNetX MNXR69347.
- 2-tetradecanoyl-sn-glycerol 3-phosphate + H2O -> Glycerol 3-phosphate + 2 H+ + tetradecanoate (n-C14:0) in the cytosol. Lysophospholipase L2 (2-acylglycerophosphotidate, n-C14:0) (EC 3.1.1.5), encoded by U59_RS08515 or U59_RS11095. MetaNetX MNXR69348.
- 2-tetradec-7-enoyl-sn-glycerol 3-phosphate + H2O -> Glycerol 3-phosphate + 2 H+ + tetradecenoate (n-C14:1) in the cytosol. Lysophospholipase L2 (2-acylglycerophosphotidate, n-C14:1) (EC 3.1.1.5), encoded by U59_RS08515 or U59_RS11095. MetaNetX MNXR69349.
- 2-hexadecanoyl-sn-glycerol 3-phosphate + H2O -> Glycerol 3-phosphate + 2 H+ + Hexadecanoate (n-C16:0) in the cytosol. Lysophospholipase L2 (2-acylglycerophosphotidate, n-C16:0) (EC 3.1.1.5), encoded by U59_RS08515 or U59_RS11095. MetaNetX MNXR83224.
- 2-hexadec-9-enoyl-sn-glycerol 3-phosphate + H2O -> Glycerol 3-phosphate + 2 H+ + Hexadecenoate (n-C16:1) in the cytosol. Lysophospholipase L2 (2-acylglycerophosphotidate, n-C16:1) (EC 3.1.1.5), encoded by U59_RS11095 or U59_RS08515. MetaNetX MNXR80385.
- 2-octadecanoyl-sn-glycerol 3-phosphate + H2O -> Glycerol 3-phosphate + 2 H+ + octadecanoate (n-C18:0) in the cytosol. Lysophospholipase L2 (2-acylglycerophosphotidate, n-C18:0) (EC 3.1.1.5), encoded by U59_RS08515 or U59_RS11095. MetaNetX MNXR83225.
- 2-octadec-11-enoyl-sn-glycerol 3-phosphate + H2O -> Glycerol 3-phosphate + 2 H+ + octadecenoate (n-C18:1) in the cytosol. Lysophospholipase L2 (2-acylglycerophosphotidate, n-C18:1) (EC 3.1.1.5), encoded by U59_RS08515 or U59_RS11095. MetaNetX MNXR69352.
- 2-Acyl-sn-glycero-3-phosphoethanolamine (n-C12:0) + H2O -> laurate + sn-Glycero-3-phosphoethanolamine + H+ in the cytosol. Lysophospholipase L2 (2-acylglycerophosphoethanolamine, n-C12:0) (EC 3.1.1.5), encoded by U59_RS11095 or U59_RS08515. MetaNetX MNXR94217.
- 2-Acyl-sn-glycero-3-phosphoethanolamine (n-C14:0) + H2O -> sn-Glycero-3-phosphoethanolamine + H+ + tetradecanoate (n-C14:0) in the cytosol. Lysophospholipase L2 (2-acylglycerophosphoethanolamine, n-C14:0) (EC 3.1.1.5), encoded by U59_RS08515 or U59_RS11095. MetaNetX MNXR3312.
- 2-Acyl-sn-glycero-3-phosphoethanolamine (n-C14:1) + H2O -> sn-Glycero-3-phosphoethanolamine + H+ + tetradecenoate (n-C14:1) in the cytosol. Lysophospholipase L2 (2-acylglycerophosphoethanolamine, n-C14:1) (EC 3.1.1.5), encoded by U59_RS08515 or U59_RS11095. MetaNetX MNXR94218.
- 2-Acyl-sn-glycero-3-phosphoethanolamine (n-C16:0) + H2O -> sn-Glycero-3-phosphoethanolamine + H+ + Hexadecanoate (n-C16:0) in the cytosol. Lysophospholipase L2 (2-acylglycerophosphoethanolamine, n-C16:0) (EC 3.1.1.5), encoded by U59_RS08515 or U59_RS11095. MetaNetX MNXR69370.
- 2-Acyl-sn-glycero-3-phosphoethanolamine (n-C16:1) + H2O -> sn-Glycero-3-phosphoethanolamine + H+ + Hexadecenoate (n-C16:1) in the cytosol. Lysophospholipase L2 (2-acylglycerophosphoethanolamine, n-C16:1) (EC 3.1.1.5), encoded by U59_RS08515 or U59_RS11095. MetaNetX MNXR94219.
- 2-Acyl-sn-glycero-3-phosphoethanolamine (n-C18:0) + H2O -> sn-Glycero-3-phosphoethanolamine + H+ + octadecanoate (n-C18:0) in the cytosol. Lysophospholipase L2 (2-acylglycerophosphoethanolamine, n-C18:0) (EC 3.1.1.5), encoded by U59_RS08515 or U59_RS11095. MetaNetX MNXR69371.
- 2-Acyl-sn-glycero-3-phosphoethanolamine (n-C18:1) + H2O -> sn-Glycero-3-phosphoethanolamine + H+ + octadecenoate (n-C18:1) in the cytosol. Lysophospholipase L2 (2-acylglycerophosphoethanolamine, n-C18:1) (EC 3.1.1.5), encoded by U59_RS11095 or U59_RS08515. MetaNetX MNXR94220.
- 2-Acyl-sn-glycero-3-phosphoglycerol (n-C12:0) + H2O -> laurate + Glycerophosphoglycerol + H+ in the cytosol. Lysophospholipase L2 (2-acylglycerophosphoglycerol, n-C12:0) (EC 3.1.1.5), encoded by U59_RS08515 or U59_RS11095. MetaNetX MNXR94221.
- 2-Acyl-sn-glycero-3-phosphoglycerol (n-C14:0) + H2O -> Glycerophosphoglycerol + H+ + tetradecanoate (n-C14:0) in the cytosol. Lysophospholipase L2 (2-acylglycerophosphoglycerol, n-C14:0) (EC 3.1.1.5), encoded by U59_RS08515 or U59_RS11095. MetaNetX MNXR94222.
- 2-Acyl-sn-glycero-3-phosphoglycerol (n-C14:1) + H2O -> Glycerophosphoglycerol + H+ + tetradecenoate (n-C14:1) in the cytosol. Lysophospholipase L2 (2-acylglycerophosphoglycerol, n-C14:1) (EC 3.1.1.5), encoded by U59_RS11095 or U59_RS08515. MetaNetX MNXR94223.
- 2-Acyl-sn-glycero-3-phosphoglycerol (n-C16:0) + H2O -> Glycerophosphoglycerol + H+ + Hexadecanoate (n-C16:0) in the cytosol. Lysophospholipase L2 (2-acylglycerophosphoglycerol, n-C16:0) (EC 3.1.1.5), encoded by U59_RS11095 or U59_RS08515. MetaNetX MNXR94224.
- 2-Acyl-sn-glycero-3-phosphoglycerol (n-C16:1) + H2O -> Glycerophosphoglycerol + H+ + Hexadecenoate (n-C16:1) in the cytosol. Lysophospholipase L2 (2-acylglycerophosphoglycerol, n-C16:1) (EC 3.1.1.5), encoded by U59_RS08515 or U59_RS11095. MetaNetX MNXR94225.
- 2-Acyl-sn-glycero-3-phosphoglycerol (n-C18:0) + H2O -> Glycerophosphoglycerol + H+ + octadecanoate (n-C18:0) in the cytosol. Lysophospholipase L2 (2-acylglycerophosphoglycerol, n-C18:0) (EC 3.1.1.5), encoded by U59_RS11095 or U59_RS08515. MetaNetX MNXR94226.
- 2-Acyl-sn-glycero-3-phosphoglycerol (n-C18:1) + H2O -> Glycerophosphoglycerol + H+ + octadecenoate (n-C18:1) in the cytosol. Lysophospholipase L2 (2-acylglycerophosphoglycerol, n-C18:1) (EC 3.1.1.5), encoded by U59_RS08515 or U59_RS11095. MetaNetX MNXR94227.